One subsystem of AGORA2 Erysipelotrichaceae bacterium 5 2 54FAA, a genome-scale metabolic model of Erysipelotrichaceae bacterium 5 2 54FAA, version 2.01: 24 reactions and 19 genes.

reaction | equation | compartment | EC | gene rule | PMID
Carbamoyl-Phosphate Synthase (Glutamine-Hydrolysing) | 2 ATP + L-glutamine + H2O + Bicarbonate => 2 ADP + Carbamoyl phosphate + L-glutamate + 2 H+ + phosphate | cytosol | 6.3.5.5 | (552396.3.peg.1243 and 552396.3.peg.1244) or (552396.3.peg.1249 and 552396.3.peg.1250) | -
aspartate carbamoyltransferase | L-aspartate + Carbamoyl phosphate => N-Carbamoyl-L-aspartate + H+ + phosphate | cytosol | 2.1.3.2 | 552396.3.peg.1252 | -
Dihydroorotase | (S)-dihydroorotate + H2O <=> N-Carbamoyl-L-aspartate + H+ | cytosol | 3.5.2.3 | 552396.3.peg.1251 | -
CTP Synthase (Glutamine) | ATP + L-glutamine + H2O + UTP => ADP + CTP + L-glutamate + 2 H+ + phosphate | cytosol | 6.3.4.2 | 552396.3.peg.915 | -
dihydoorotic acid dehydrogenase (quinone8) | (S)-dihydroorotate + Ubiquinone-8 => Orotate + Ubiquinol-8 | cytosol | 1.3.5.2 | 552396.3.peg.1247 and 552396.3.peg.1248 | -
Orotidine-5-phosphate pyrophosphate phosphoribosyltransferase | Orotate + 5-Phospho-alpha-D-ribose 1-diphosphate => Orotidine 5-phosphate + Diphosphate | cytosol | 2.4.2.10 | 552396.3.peg.1245 | -
Orotidine-5-Phosphate Decarboxylase | H+ + Orotidine 5-phosphate => CO2 + UMP | cytosol | 4.1.1.23 | 552396.3.peg.1246 | -
dihydroorotic acid (menaquinone-8) | (S)-dihydroorotate + Menaquinone 8 => Menaquinol 8 + Orotate | cytosol | 1.3.5.2 | 552396.3.peg.1247 and 552396.3.peg.1248 | -
(S)-Dihydroorotateoxygen oxidoreductase | (S)-dihydroorotate + O2 => Hydrogen peroxide + Orotate | cytosol | 1.3.3.1 | 552396.3.peg.1247 and 552396.3.peg.1248 | -
Uridine Kinase (ATP:Uridine) | ATP + Uridine => ADP + H+ + UMP | cytosol | 2.7.1.213, 2.7.1.48 | 552396.3.peg.2544 or 552396.3.peg.736 | -
cytidine kinase (dCTP:Cytidine) | Cytidine + dCTP => CMP + dCDP + H+ | cytosol | 2.7.1.48 | 552396.3.peg.736 | -
cytidine kinase (dUTP:Cytidine) | Cytidine + dUTP => CMP + dUDP + H+ | cytosol | 2.7.1.48 | 552396.3.peg.736 | -
cytidine kinase (dATP:Cytidine) | Cytidine + dATP => CMP + dADP + H+ | cytosol | 2.7.1.48 | 552396.3.peg.736 | -
cytidine kinase (dGTP:Cytidine) | Cytidine + dGTP => CMP + dGDP + H+ | cytosol | 2.7.1.48 | 552396.3.peg.736 | -
cytidine kinase (dTTP:Cytidine) | Cytidine + dTTP => CMP + dTDP + H+ | cytosol | 2.7.1.48 | 552396.3.peg.736 | -
uridine kinase (GTP:Uridine) | GTP + Uridine => GDP + H+ + UMP | cytosol | 2.7.1.48 | 552396.3.peg.2544 or 552396.3.peg.736 | -
uridine kinase (ITP:Uridine) | ITP(3-) + Uridine => H+ + IDP(3-) + UMP | cytosol | 2.7.1.48 | 552396.3.peg.2544 or 552396.3.peg.736 | -
uridine kinase (UTP:Uridine) | Uridine + UTP => H+ + UDP + UMP | cytosol | 2.7.1.48 | 552396.3.peg.736 | -
uridine kinase (dCTP:Uridine) | dCTP + Uridine => dCDP + H+ + UMP | cytosol | 2.7.1.48 | 552396.3.peg.736 | -
uridine kinase (dUTP:Uridine) | dUTP + Uridine => dUDP + H+ + UMP | cytosol | 2.7.1.48 | 552396.3.peg.736 | -
uridine kinase (dATP:Uridine) | dATP + Uridine => dADP + H+ + UMP | cytosol | 2.7.1.48 | 552396.3.peg.736 | -
uridine kinase (dGTP:Uridine) | dGTP + Uridine => dGDP + H+ + UMP | cytosol | 2.7.1.48 | 552396.3.peg.736 | -
uridine kinase (dTTP:Uridine) | dTTP + Uridine => dTDP + H+ + UMP | cytosol | 2.7.1.48 | 552396.3.peg.736 | -
yUMP synthetase | alpha-D-Ribose 5-phosphate + uracil <=> H2O + Pseudouridine 5-phosphate | cytosol | 4.2.1.70 | 552396.3.peg.1317 and 552396.3.peg.1789 and 552396.3.peg.2842 and 552396.3.peg.851 and 552396.3.peg.892 and 552396.3.peg.984 | -

Subsystem: Pyrimidine synthesis